# Cardiolipin Biosynthesis CL(10:0/14:1(9Z)/16:1(11Z)/30:0) (PW004596)

Organism: Saccharomyces cerevisiae S288C
Source: YMDB

## Proteins
Probable 1-acyl-sn-glycerol-3-phosphate acyltransferase (SLC1, YDL052C, P33333); Glycerol-3-phosphate O-acyltransferase 1 (GPT1, YBL011W, P32784); Glycerol-3-phosphate O-acyltransferase 2 (GPT2, YKR067W, P36148); Lysophospholipid acyltransferase (ALE1, YOR175C, Q08548); CDP-diacylglycerol--glycerol-3-phosphate 3-phosphatidyltransferase (PGS1, YCL004W, P25578); Phosphatidate cytidylyltransferase (CDS1, YBR029C, P38221); Cardiolipin synthase (CRD1, YDL142C, Q07560); Lipase 5 (TGL5, YOR081C, Q12043); Lipase 4 (TGL4, YKR089C, P36165); Phosphatidylglycerophosphatase GEP4, mitochondrial (GEP4, YHR100C, P38812); Taz1p (N1NWI7); Cld1p (N1P9W4); Mitochondrial distribution and morphology protein 35 (MDM35, YKL053C-A, O60200); Mitochondrial distribution and morphology protein 10 (MDM10, YAL010C, P18409); Maintenance of mitochondrial morphology protein 1 (MMM1, YLL006W, P41800); Mitochondrial distribution and morphology protein 34 (MDM34, YGL219C, P53083); Phosphatidate cytidylyltransferase, mitochondrial (TAM41, YGR046W, P53230); Protein UPS1, mitochondrial (UPS1, YLR193C, Q05776); Lysophosphatidic acid:oleoyl-CoA acyltransferase 1 (LOA1, YPR139C, Q06508); Mitochondrial distribution and morphology protein 12 (MDM12, YOL009C, Q92328)

## Metabolites
Coenzyme A; Glycerol 3-phosphate; Pyrophosphate; LPA(16:0/0:0); Cytidine triphosphate; Palmityl-CoA; Dihydroxyacetone phosphate; Cytidine monophosphate; NADPH; NADP; hexadec-2-enoyl-CoA; palmitoyl-CoA; hydron; water; phosphate; PA(16:0/16:1(9Z)); CL(10:0/14:1(9Z)/16:1(11Z)/30:0); 1-MLCL(0:0/16:0/16:0/16:0); 2-MLCL(16:0/16:0/16:0/0:0); CDP-DG(10:0/14:1(9Z)); CDP-DG(16:1(11Z)/30:0); PA(10:0/14:1(9Z)); PGP(16:0/16:0); PG(16:0/16:0); Glycerone phosphate

## Reactions of these enzymes among the pathway's metabolites
1. PA(10:0/14:1(9Z)) + Hydrogen Ion + Cytidine triphosphate => Pyrophosphate + CDP-DG(10:0/14:1(9Z)); enzyme: Phosphatidate cytidylyltransferase (CDS1), Phosphatidate cytidylyltransferase, mitochondrial (TAM41)
2. CDP-DG(10:0/14:1(9Z)) + Glycerol 3-phosphate => PGP(16:0/16:0) + Hydrogen Ion + Cytidine monophosphate; enzyme: CDP-diacylglycerol--glycerol-3-phosphate 3-phosphatidyltransferase (PGS1)
3. PGP(16:0/16:0) + water => phosphate + PG(16:0/16:0); enzyme: Phosphatidylglycerophosphatase GEP4, mitochondrial (GEP4)
4. PG(16:0/16:0) + CDP-DG(16:1(11Z)/30:0) => Cytidine monophosphate + Hydrogen Ion + CL(10:0/14:1(9Z)/16:1(11Z)/30:0); enzyme: Cardiolipin synthase (CRD1)
5. CL(10:0/14:1(9Z)/16:1(11Z)/30:0) => 1-MLCL(0:0/16:0/16:0/16:0); enzyme: Cld1p (N1P9W4)
6. 2-MLCL(16:0/16:0/16:0/0:0) => CL(10:0/14:1(9Z)/16:1(11Z)/30:0); enzyme: Taz1p (N1NWI7)